Phosphatidylethanolamine Biosynthesis PE(22:5(7Z,10Z,13Z,16Z,19Z)/20:2(11Z,14Z)) (SMP0015794, PW016666)

Organism: Homo sapiens
Category: Metabolic

Description
Phosphatidylethanolamines (PE) are a class of phospholipids that incorporate a phosphoric acid headgroup into a diacylglycerol backbone. They are the second most abundant phospholipid in eukaryotic cell membranes, and contrary to phosphatidylcholine, it is concentrated with phosphatidylserine in the cell membrane's inner leaflet. In Homo sapiens, there exist two phosphatidylethanolamine biosynthesis pathways. In the visualization, all enzymes that are dark green in colour are membrane-localized. The first pathway synthesizes phosphatidylethanolamine from ethanolamine via the Kennedy pathway. First, the cytosol-localized enzyme choline/ethanolamine kinase catalyzes the conversion of choline into phosphocholine. Second, choline-phosphate cytidylyltransferase, localized to the endoplasmic reticulum membrane, catalyzes the conversion of phosphocholine to CDP-choline. Last, choline/ethanolaminephosphotransferase catalyzes phosphatidylcholine biosynthesis from CDP-choline. It requires either magnesium or manganese ions as cofactors. Phosphatidylethanolamine is also synthesized from phosphatidylserine at the mitochondrial inner membrane by phosphatidylserine decarboxylase. Phosphatidylserine, itself, is synthesized using a base-exchange reaction with phosphatidylcholine. This reaction is catalyzed by phosphatidylserine synthase which is located in the endoplasmic reticulum membrane.

Proteins
Phosphatidylserine synthase 1 (PTDSS1, P48651); Phosphatidylserine decarboxylase proenzyme (PISD, Q9UG56); Ethanolamine-phosphate cytidylyltransferase (PCYT2, Q99447); Choline/ethanolaminephosphotransferase 1 (CEPT1, Q9Y6K0); Choline kinase alpha (CHKA, P35790)

Metabolites
Adenosine diphosphate; Adenosine triphosphate; CDP-Ethanolamine; Carbon dioxide; Choline; Cytidine monophosphate; Cytidine triphosphate; DG(22:5(7Z,10Z,13Z,16Z,19Z)/20:2(11Z,14Z)/0:0); Ethanolamine; Hydrogen Ion; L-Serine; O-Phosphoethanolamine; PC(22:5(7Z,10Z,13Z,16Z,19Z)/20:2(11Z,14Z)); PE(22:5(7Z,10Z,13Z,16Z,19Z)/20:2(11Z,14Z)); PS(22:5(7Z,10Z,13Z,16Z,19Z)/20:2(11Z,14Z)); Pyrophosphate

Reactions
1. PC(22:5(7Z,10Z,13Z,16Z,19Z)/20:2(11Z,14Z)) + L-Serine => Choline + PS(22:5(7Z,10Z,13Z,16Z,19Z)/20:2(11Z,14Z)); catalysed by Phosphatidylserine synthase 1 (PTDSS1); EC 2.7.8.-
2. PS(22:5(7Z,10Z,13Z,16Z,19Z)/20:2(11Z,14Z)) => Carbon dioxide + PE(22:5(7Z,10Z,13Z,16Z,19Z)/20:2(11Z,14Z)); catalysed by Phosphatidylserine decarboxylase proenzyme (PISD)
3. Ethanolamine + Adenosine triphosphate => Adenosine diphosphate + Hydrogen Ion + O-Phosphoethanolamine; catalysed by Choline kinase alpha (CHKA); EC 2.7.1.82
4. Cytidine triphosphate + O-Phosphoethanolamine => CDP-Ethanolamine + Pyrophosphate; catalysed by Ethanolamine-phosphate cytidylyltransferase (PCYT2); EC 2.7.7.14
5. CDP-Ethanolamine + DG(22:5(7Z,10Z,13Z,16Z,19Z)/20:2(11Z,14Z)/0:0) => Cytidine monophosphate + PE(22:5(7Z,10Z,13Z,16Z,19Z)/20:2(11Z,14Z)); catalysed by Choline/ethanolaminephosphotransferase 1 (CEPT1)

Linked pathways
Phosphatidylcholine Biosynthesis via PC(22:5(7Z,10Z,13Z,16Z,19Z)/20:2(11Z,14Z))

References
PMID 22791820, PMID 10893425, PMID 19915674, PMID 1618328, PMID 16554811, PMID 15489334, PMID 9083101, PMID 14702039